One subsystem of KBase model GCF_000816185.1, a genome-scale metabolic model of Campylobacter insulaenigrae NCTC 12927: 10 reactions.
The model file names no subsystems; reactions are grouped by the subsystem or pathway that their identifiers have in BiGG, VMH, KEGG or MetaCyc, so a group may be only a fragment of its pathway.

reaction | equation | compartment | EC | gene rule | PMID
LPS heptose kinase I (LPS core synthesis) | ATP + heptosyl-heptosyl-kdo2-lipidA -> ADP + 4 H+ + phospho-heptosyl-heptosyl-kdo2-lipidA | cytosol | - | - | -
heptosyltransferase III (LPS core synthesis) | ADP-L-glycero-D-manno-heptose + phospho-heptosyl-heptosyl-kdo2-lipidA -> ADP + heptosyl-phospho-heptosyl-heptosyl-kdo2-lipidA | cytosol | - | - | -
LPS heptose kinase II (LPS core synthesis) | ATP + heptosyl-phospho-heptosyl-heptosyl-kdo2-lipidA -> ADP + H+ + phospho-heptosyl-phospho-heptosyl-heptosyl-kdo2-lipidA | cytosol | - | - | -
3-deoxy-D-manno-octulosonic acid transferase III (LPS core biosynthesis) | CMP-KDO + phospho-heptosyl-phospho-heptosyl-heptosyl-kdo2-lipidA -> CMP + H+ + kdo-phospho-heptosyl-phospho-heptosyl-heptosyl-kdo2-lipidA | cytosol | - | - | -
rhamnosyltransferase I (LPS core biosynthesis) | 4 H+ + dTDP-rhamnose + kdo-phospho-heptosyl-phospho-heptosyl-heptosyl-kdo2-lipidA -> dTDP + inner core oligosaccharide lipid A | cytosol | - | - | -
glucosyltransferase I (LPS core synthesis) | UDP-glucose + inner core oligosaccharide lipid A -> UDP + 4 H+ + glucosyl-inner core oligosaccharide lipid A | cytosol | - | - | -
galactosyltransferase I (LPS core synthesis) | UDP-glucose + glucosyl-inner core oligosaccharide lipid A -> UDP + galactosyl-glucosyl-inner core oligosaccharide lipid A | cytosol | - | - | -
glucosyltransferase II (LPS core synthesis) | UDP-glucose + galactosyl-glucosyl-inner core oligosaccharide lipid A -> UDP + glucosyl-galactosyl-glucosyl-inner core oligosaccharide lipid A | cytosol | - | - | -
glucosyltransferase III (LPS core synthesis) | UDP-glucose + glucosyl-galactosyl-glucosyl-inner core oligosaccharide lipid A -> UDP + glucosyl-glucosyl-galactosyl-glucosyl-inner core oligosaccharide lipid A | cytosol | - | - | -
heptosyltransferase IV (LPS core synthesis) | ADP-L-glycero-D-manno-heptose + glucosyl-glucosyl-galactosyl-glucosyl-inner core oligosaccharide lipid A -> ADP + core oligosaccharide lipid A | cytosol | - | - | -

Subsystem: Lipopolysaccharide Biosynthesis / Recycling